Arginine and proline metabolism in Cutibacterium acnes HL043PA2
Subsystem of AGORA2 Cutibacterium acnes HL043PA2, a genome-scale metabolic model of Cutibacterium acnes HL043PA2, version 2.01. It holds 26 reactions and 30 genes.

reaction | equation | compartment | EC | gene rule | PMID
1P4H2CBXLAH: 1-Pyrroline-4-hydroxy-2-carboxylate aminohydrolase (decyclizing) | 1-Pyrroline-4-hydroxy-2-carboxylate + Water + proton <-> 2,5-Dioxopentanoate + Ammonium | cytosol | 3.5.4.22 | HMPREF9571_RS08650 or WP_032500438.1 | -
5DOAN: 5-deoxyadenosine nuclosidase | 5-Deoxyadenosine + Water -> 5-deoxyribose + Adenine | cytosol | - | - | -
ACGK: acetylglutamate kinase | N-acetyl-L-glutamate(2-) + ATP -> N-acetyl-L-gamma-glutamyl phosphate(3-) + ADP | cytosol | 2.7.2.8 | 765073.3.2339_19_1.peg | -
ACOTA: acetylornithine transaminase | N(2)-acetyl-L-ornithine + 2-Oxoglutarate <-> 2-acetamido-5-oxopentanoate + L-glutamate | cytosol | 2.6.1.11 | 765073.3.2338_7.peg | -
GLU5K: glutamate 5-kinase | ATP + L-glutamate -> ADP + L-Glutamate 5-phosphate | cytosol | 2.7.2.11 | 765073.3.1736.peg | -
G5SDr: Glutamate-5-semialdehyde dehydrogenase, reversible | L-Glutamate 5-phosphate + proton + Nicotinamide adenine dinucleotide phosphate - reduced <-> L-Glutamate 5-semialdehyde + Nicotinamide adenine dinucleotide phosphate + hydrogenphosphate | cytosol | 1.2.1.41 | 765073.3.1735.peg | -
ORNOAAT: L-Ornithine:2-oxo-acid aminotransferase | 2-Oxocarboxylate + Ornithine <-> L-Glutamate 5-semialdehyde + proton + L-2-Amino acid | cytosol | - | WP_002518122.1 | -
ORNAT: L-ornithine:2-oxoglutarate aminotransferase | 2-Oxoglutarate + Ornithine <-> 3,4-Dihydro-2H-Pyrrole-2-carboxylate + L-glutamate + Water + proton | cytosol | - | WP_002518122.1 | -
ADMDC: Adenosylmethionine Decarboxylase | S-Adenosyl-L-methionine + proton -> S-Adenosylmethioninamine + Carbon dioxide | cytosol | 4.1.1.50 | - | -
ALPHNH: allophanate hydrolase | Allophanate + Water + 3 proton -> 2 Carbon dioxide + 2 Ammonium | cytosol | 3.5.1.54 | (WP_002519980.1 or WP_002513006.1) or (HMPREF9571_RS10420 and HMPREF9571_RS10415) | -
ARGAMDTR: L-Arginine:glycine amidinotransferase | 4-Aminobutanoate + L-arginine <-> 4-Guanidinobutanoate + Ornithine | cytosol | - | HMPREF9571_RS09670 or WP_002520051.1 | -
ORNTA: ornithine transaminase | 2-Oxoglutarate + Ornithine -> L-Glutamate 5-semialdehyde + L-glutamate | cytosol | 2.6.1.13 | WP_002518122.1 | -
ARGDA: Arginine deiminase | L-arginine + Water -> L-citrulline + Ammonium | cytosol | 3.5.3.6 | (HMPREF9571_RS02340 or WP_002547822.1) or (WP_002547822.1 or HMPREF9571_RS02340) | -
CBMKr: Carbamate kinase | ATP + Carbon dioxide + Ammonium <-> ADP + Carbamoyl phosphate + 2 proton | cytosol | 2.7.2.2 | HMPREF9571_RS02350 or WP_002515151.1 | -
ACOCT: N-acetylornithine carbamoyltransferase | N(2)-acetyl-L-ornithine + Carbamoyl phosphate -> N-Acetyl-L-citrulline + hydrogenphosphate | cytosol | 2.1.3.9 | WP_002517325.1 or HMPREF9571_RS05905 | -
CRTNIH: Creatinine iminohydrolase | creatinine + Water + proton <-> N-Methylhydantoin + Ammonium | cytosol | - | HMPREF9571_RS08640 | -
EHGLAT: L-Erythro-4-Hydroxyglutamate:2-Oxoglutarate Aminotransferase | 2-Oxoglutarate + erythro-4-hydroxy-L-glutamate(1-) -> 4-hydroxy-2-oxoglutarate(2-) + L-glutamate | cytosol | 2.6.1.1 | HMPREF9571_RS12950 | -
DDPGA: 2-dehydro-3-deoxy-phosphogluconate aldolase | 4-hydroxy-2-oxoglutarate(2-) <-> glyoxylate + Pyruvate | cytosol | 4.1.2.14 | (HMPREF9571_RS10020 and HMPREF9571_RS10020) or HMPREF9571_RS10020 | -
GGGABADr: gamma-glutamyl-gamma aminobutyric acid dehydrogenase | gamma-glutamyl-gamma-butyraldehyde + Water + Nicotinamide adenine dinucleotide phosphate <-> gamma-glutamyl-gamma aminobutyric acid + 2 proton + Nicotinamide adenine dinucleotide phosphate - reduced | cytosol | 1.2.1.- | HMPREF9571_RS10270 or WP_011183651.1 | -
GGGABARr: Gamma-glutamyl-gamma aminobutyric acid dehydrogenase, NAD | gamma-glutamyl-gamma-butyraldehyde + Water + Nicotinamide adenine dinucleotide <-> gamma-glutamyl-gamma aminobutyric acid + 2 proton + Nicotinamide adenine dinucleotide - reduced | cytosol | 1.2.1.- | WP_011183651.1 or HMPREF9571_RS10270 | -
MTAN: methylthioadenosine nucleosidase | 5-Methylthioadenosine + Water -> 5-Methylthio-D-ribose + Adenine | cytosol | 3.2.2.16 | HMPREF9571_RS04740 and (HMPREF9571_RS04740 or WP_002518978.1) | -
P5CRyr: L-ProlineNADP+ 5-oxidoreductase | Nicotinamide adenine dinucleotide phosphate + L-proline <-> 1-Pyrroline-5-carboxylate + 2 proton + Nicotinamide adenine dinucleotide phosphate - reduced | cytosol | 1.5.1.2 | WP_002517422.1 or HMPREF9571_RS10265 | -
PRO1x: L-ProlineNAD+ 5-Oxidoreductase | Nicotinamide adenine dinucleotide + L-proline -> 1-Pyrroline-5-carboxylate + 2 proton + Nicotinamide adenine dinucleotide - reduced | cytosol | 1.5.1.2, 1.5.99.8 | WP_002517422.1 or HMPREF9571_RS10265 | -
PROD2: Proline Dehydrogenase | Flavin adenine dinucleotide oxidized + L-proline -> 1-Pyrroline-5-carboxylate + Flavin adenine dinucleotide reduced + proton | cytosol | 1.5.-.-, 1.5.99.8 | HMPREF9571_RS10280 or HMPREF9571_RS02520 | -
PROD3: Proline dehydrogenase (trans-4-Hydroxy-L-proline) | trans-4-hydroxy-L-proline + Flavin adenine dinucleotide oxidized <-> L-1-Pyrroline-3-hydroxy-5-carboxylate + Flavin adenine dinucleotide reduced + proton | cytosol | 1.5.99.8 | HMPREF9571_RS02520 or HMPREF9571_RS10280 | -
SADH: Succinylarginine dihydrolase | 2 Water + 2 proton + N2-Succinyl-L-arginine -> Carbon dioxide + 2 Ammonium + N2-Succinyl-L-ornithine | cytosol | 2.6.1.69 | HMPREF9571_RS02340 or WP_002547822.1 | -